NP_bin_42_pep (JianfengLiu1/Biohydrogen_GEMs_iMeta): Alanine and Aspartate Metabolism
Organism: an organism or community that the file does not name
3 reactions and 4 genes.
The model file names no subsystems; reactions are grouped by the subsystem or pathway that their identifiers have in BiGG, VMH, KEGG or MetaCyc, so a group may be only a fragment of its pathway.

1. Alanine racemase, EC 5.1.1.1
   L-Alanine <-> D-Alanine  (cytosol)
   Genes: NP_bin_42_GM000110 or NP_bin_42_GM000164

2. L-alanine transaminase, EC 2.6.1.2
   2-Oxoglutarate + L-Alanine <-> L-Glutamate + Pyruvate  (cytosol)
   Genes: NP_bin_42_GM001664

3. L-aspartate oxidase, EC 1.4.3.16, 1.4.3.2
   L-Aspartate + H2O + O2 -> Hydrogen peroxide + Ammonium + Oxaloacetate  (cytosol)
   Genes: NP_bin_42_GM000287